Teichoic acid biosynthesis - Alteromonas macleodii ATCC 27126
KEGG pathway amac00552
Organism: Alteromonas macleodii ATCC 27126 (Prokaryotes > Bacteria > other Gammaproteobacteria > Alteromonas)
Projected from a reference pathway through KEGG orthologs, so not all of it need apply to this organism.
Class: Metabolism > Glycan biosynthesis and metabolism

Teichoic acids (TAs) are a class of cell surface glycopolymers found in the cell wall of Gram-positive bacteria. They are anionic polymers consisting of glycerol phosphate (GroP) or ribitol phosphate (RboP) repeat units linked by phosphodiester bonds. There are two types of teichoic acids: wall teichoic acid (WTA), which is attached to peptidoglycan by a disaccharide linkage unit, and lipoteichoic acid (LTA), which is attached to the plasma membrane by the Glc-DAG anchor. The repat units of both WTA and LTA may further be modified by glycosyl residues and/or D-alanine esters, generating structural variations.

Reactions:
- CDP-choline + (FucNAc4N)1 (GalNAc)2 (Glc)1 (Rib-ol)1 (P)1 (PP-Und)1 => (Cho)1 (FucNAc4N)1 (GalNAc)2 (Glc)1 (Rib-ol)1 (P)2 (PP-Und)1. CDP-choline + G13199 <=> CMP + G13200 (R12821, EC 2.7.8.-). Catalysed by lipopolysaccharide cholinephosphotransferase: MASE_04790.
- di-trans,poly-cis-Undecaprenyl diphosphate => di-trans,poly-cis-Undecaprenyl phosphate. di-trans,poly-cis-Undecaprenyl diphosphate + H2O <=> di-trans,poly-cis-Undecaprenyl phosphate + Orthophosphate (R05627, EC 3.6.1.27). Catalysed by undecaprenyl-diphosphatase: MASE_02985; undecaprenyl-diphosphatase: MASE_00775.
- UDP-N-acetyl-D-glucosamine + di-trans,poly-cis-Undecaprenyl phosphate => N-Acetyl-alpha-D-glucosaminyl-diphospho-ditrans,octacis-undecaprenol. UDP-N-acetyl-D-glucosamine + di-trans,poly-cis-Undecaprenyl phosphate <=> N-Acetyl-alpha-D-glucosaminyl-diphospho-ditrans,octacis-undecaprenol + UMP (R12859, EC 2.7.8.33). Catalysed by UDP-GlcNAc:undecaprenyl-phosphate/decaprenyl-phosphate GlcNAc-1-phosphate transferase: MASE_04325.
